# Phosphatidylethanolamine Biosynthesis PE(18:0/20:1(11Z)) (SMP0071428, PW072444)

Organism: Mus musculus
Category: Metabolic

## Summary
Phosphatidylethanolamines (PE) are a class of phospholipids that incorporate a phosphoric acid headgroup into a diacylglycerol backbone. They are the second most abundant phospholipid in eukaryotic cell membranes, and contrary to phosphatidylcholine, it is concentrated with phosphatidylserine in the cell membrane's inner leaflet. In the visualization, all enzymes that are dark green in colour are membrane-localized. The first pathway synthesizes phosphatidylethanolamine from ethanolamine via the Kennedy pathway. First, the cytosol-localized enzyme choline/ethanolamine kinase catalyzes the conversion of choline into phosphocholine. Second, choline-phosphate cytidylyltransferase, localized to the endoplasmic reticulum membrane, catalyzes the conversion of phosphocholine to CDP-choline. Last, choline/ethanolaminephosphotransferase catalyzes phosphatidylcholine biosynthesis from CDP-choline. It requires either magnesium or manganese ions as cofactors. Phosphatidylethanolamine is also synthesized from phosphatidylserine at the mitochondrial inner membrane by phosphatidylserine decarboxylase. Phosphatidylserine, itself, is synthesized using a base-exchange reaction with phosphatidylcholine. This reaction is catalyzed by phosphatidylserine synthase which is located in the endoplasmic reticulum membrane.

## Proteins
Phosphatidylserine synthase 1 (Ptdss1, Q99LH2); Ethanolamine-phosphate cytidylyltransferase (Pcyt2, Q922E4); Choline kinase alpha (Chka, O54804); Choline/ethanolaminephosphotransferase 1 (Cept1, Q8BGS7); Phosphatidylserine decarboxylase proenzyme, mitochondrial (Pisd, Q8BSF4)

## Metabolites
Adenosine diphosphate; Adenosine triphosphate; CDP-Ethanolamine; Carbon dioxide; Choline; Cytidine monophosphate; Cytidine triphosphate; DG(18:0/20:1(11Z)/0:0); Ethanolamine; Hydrogen Ion; L-Serine; O-Phosphoethanolamine; PC(18:0/20:1(11Z)); PE(18:0/20:1(11Z)); PS(18:0/20:1(11Z)); Pyrophosphate

## Reactions
1. L-Serine + PC(18:0/20:1(11Z)) => Choline + PS(18:0/20:1(11Z)); catalysed by Phosphatidylserine synthase 1 (Ptdss1); EC 2.7.8.-
2. Transport: PS(18:0/20:1(11Z)) [Endoplasmic Reticulum Membrane] => PS(18:0/20:1(11Z)) [Mitochondrial Inner Membrane]
3. PS(18:0/20:1(11Z)) => PE(18:0/20:1(11Z)) + Carbon dioxide; catalysed by Phosphatidylserine decarboxylase proenzyme, mitochondrial (Pisd)
4. Transport: PE(18:0/20:1(11Z)) [Endoplasmic Reticulum Membrane] => PE(18:0/20:1(11Z)) [Mitochondrial Inner Membrane]
5. Ethanolamine + Adenosine triphosphate => Adenosine diphosphate + Hydrogen Ion + O-Phosphoethanolamine; catalysed by Choline kinase alpha (Chka); EC 2.7.1.82
6. Cytidine triphosphate + O-Phosphoethanolamine => CDP-Ethanolamine + Pyrophosphate; catalysed by Ethanolamine-phosphate cytidylyltransferase (Pcyt2); EC 2.7.7.14
7. CDP-Ethanolamine + DG(18:0/20:1(11Z)/0:0) => Cytidine monophosphate + PE(18:0/20:1(11Z)); catalysed by Choline/ethanolaminephosphotransferase 1 (Cept1)

## Linked pathways
Phosphatidylcholine Biosynthesis via PC(18:0/20:1(11Z))